model (BioSystemsUM/merlinv4_paper): Pantothenate and CoA biosynthesis
Organism: an organism or community that the file does not name
6 reactions and 17 genes.
The model file names no subsystems; reactions are grouped by the subsystem or pathway that their identifiers have in BiGG, VMH, KEGG or MetaCyc, so a group may be only a fragment of its pathway.

reaction | equation | compartment | EC | gene rule | PMID
2-Dehydropantoate<=>3-Methyl-2-oxobutanoate+Formaldehyde | 2-Dehydropantoate_C6H9O4 <=> 3-Methyl-2-oxobutanoate_C5H7O3 + Formaldehyde_CH2O | 3 | 2.1.2.11, 4.1.2.12 | maker_Scaffold_188-augustus-gene-0.51-mRNA-1 protein AED_0.07 eAED_0.07 QI_0|1|0.5|1|1|1|4|0|201 | -
H++Pyruvate=>(S)-2-Acetolactate+CO2CO2 | H+_H + 2 Pyruvate_C3H3O3 => (S)-2-Acetolactate_null + CO2 CO2_CO2 | 9 | 2.2.1.6 | maker_Scaffold_65-augustus-gene-0.278-mRNA-1 protein AED_0.14 eAED_0.14 QI_0|0.87|0.77|1|1|1|9|105|414 | -
(S)-2-Acetolactate+H++Nicotinamideadeninedinucleotidephosphate-reduced=>(R)-2,3-Dihydroxy-3-methylbutanoate+Nicotinamideadeninedinucleotidephosphate | (S)-2-Acetolactate_null + H+_H + Nicotinamide adenine dinucleotide phosphate - reduced_C21H26N7O17P3 => (R)-2,3-Dihydroxy-3-methylbutanoate_C5H9O4 + Nicotinamide adenine dinucleotide phosphate_C21H25N7O17P3 | 9 | 1.1.1.383, 1.1.1.86 | maker_Scaffold_246-augustus-gene-0.99-mRNA-1 protein AED_0.10 eAED_0.10 QI_0|1|0.88|1|1|1|17|0|592 | -
5,10-Methylenetetrahydrofolate+3-Methyl-2-oxobutanoate+H2OH2O=>5,6,7,8-Tetrahydrofolate+2-Dehydropantoate | 5,10-Methylenetetrahydrofolate_C20H21N7O6 + 3-Methyl-2-oxobutanoate_C5H7O3 + H2O H2O_H2O => 5,6,7,8-Tetrahydrofolate_C19H21N7O6 + 2-Dehydropantoate_C6H9O4 | 11 | 2.1.2.11 | maker_Scaffold_188-augustus-gene-0.51-mRNA-1 protein AED_0.07 eAED_0.07 QI_0|1|0.5|1|1|1|4|0|201 | -
ATPC10H12N5O13P3+Pantetheine=>H++Pantetheine4'-phosphate+ADPC10H12N5O10P2 | ATP C10H12N5O13P3_C10H12N5O13P3 + Pantetheine_C11H21N2O4S => H+_H + Pantetheine 4'-phosphate_C11H20N2O7PS + ADP C10H12N5O10P2_C10H12N5O10P2 | 3 | 2.7.1.34, 2.7.1.33 | maker_Scaffold_352-augustus-gene-0.100-mRNA-1 protein AED_0.11 eAED_0.11 QI_0|0.75|0.55|0.88|1|1|9|0|388 | -
ATPC10H12N5O13P3+N-Pantothenoylcysteine=>N-((R)-4-Phosphopantothenoyl)-L-cysteine+H++ADPC10H12N5O10P2 | ATP C10H12N5O13P3_C10H12N5O13P3 + N-Pantothenoylcysteine_C12H20N2O6S => N-((R)-4-Phosphopantothenoyl)-L-cysteine_C12H19N2O9PS + H+_H + ADP C10H12N5O10P2_C10H12N5O10P2 | 3 | 2.7.1.33 | maker_Scaffold_352-augustus-gene-0.100-mRNA-1 protein AED_0.11 eAED_0.11 QI_0|0.75|0.55|0.88|1|1|9|0|388 | -